One subsystem of EMBL GEMs Streptomyces albus DSM 41398, a genome-scale metabolic model of Streptomyces albus DSM 41398: 6 reactions and 7 genes.
The model file names no subsystems; reactions are grouped by the subsystem or pathway that their identifiers have in BiGG, VMH, KEGG or MetaCyc, so a group may be only a fragment of its pathway.

1. Acetyl CoA C acyltransferase  decanoyl CoA, EC 2.3.1.16
   Acetyl-CoA + Decanoyl CoA ⇌ 3-Oxododecanoyl-CoA + CoA  (cytosol)
   Genes: WP_040249496.1

2. Acetyl CoA C acyltransferase  dodecanoyl CoA
   Acetyl-CoA + Dodecanoyl CoA n C120CoA ⇌ 3-Oxotetradecanoyl-CoA + CoA  (cytosol)
   Genes: WP_040249496.1

3. Acyl CoA dehydrogenase  2 methylbutnoyl CoA, EC 1.3.99.2
   O2 + 2 2-Methylbutanoyl-CoA → 2 H2O + 2 Trans-2-Methylbut-2-enoyl-CoA  (cytosol)
   Genes: WP_040256716.1 or WP_040257441.1

4. Acyl CoA dehydrogenase  decanoyl CoA, EC 1.1.1, 1.3.99.3
   NAD+ + Decanoyl CoA ⇌ Trans-Dec-2-enoyl-CoA + H+ + NADH  (cytosol)
   Genes: WP_040254885.1 or WP_040255654.1

5. Acyl CoA dehydrogenase  dodecanoyl CoA
   NAD+ + Dodecanoyl CoA n C120CoA ⇌ H+ + NADH + Trans Dodec 2 enoyl CoA  (cytosol)
   Genes: WP_040254885.1 or WP_040255654.1

6. B-ketoacyl synthetase (n-C14:0), EC 2.3.1.41
   Acetyl-CoA + 17 H+ + 6 Malonyl-CoA + 12 NADPH → 6 CO2 + 7 CoA + 5 H2O + 12 NADP+ + Tetradecanoate (n-C14:0)  (cytosol)
   Genes: WP_040253200.1 and WP_040253916.1

Genes: WP_040249496.1, WP_040256716.1, WP_040257441.1, WP_040254885.1, WP_040255654.1, WP_040253200.1, WP_040253916.1

Subsystem: Lipids